A KEGG organism pathway
Organism: Paenarthrobacter sp. YJN-D (Prokaryotes > Bacteria > Actinomycetota > Paenarthrobacter)
Projected from a reference pathway through KEGG orthologs, so not all of it need apply to this organism.
Only part of this genome's gene assignments is listed here.

Reaction sequence 1 (genes listed for only part of it):
Step 1: 6-Sulfo-beta-D-quinovose <=> 6-Deoxy-6-sulfo-D-fructose (R10765, EC 5.3.1.31). Catalysed by sulfoquinovose isomerase: HMI60_17375.
Step 2: 6-Deoxy-6-sulfo-D-fructose => 6-Deoxy-6-sulfo-D-fructose 1-phosphate. ATP + 6-Deoxy-6-sulfo-D-fructose <=> ADP + 6-Deoxy-6-sulfo-D-fructose 1-phosphate (R10970, EC 2.7.1.184). Catalysed by sulfofructose kinase: HMI60_17390.
Step 3: 6-Deoxy-6-sulfo-D-fructose 1-phosphate => (2S)-3-Sulfolactaldehyde. 6-Deoxy-6-sulfo-D-fructose 1-phosphate <=> Glycerone phosphate + (2S)-3-Sulfolactaldehyde (R10760, EC 4.1.2.57). Catalysed by sulfofructosephosphate aldolase: HMI60_17395.
Step 4: (2S)-3-Sulfolactaldehyde => (2S)-2,3-Dihydroxypropane-1-sulfonate. Reaction R10719.

Name of this pathway: Sulfoquinovose metabolism - Paenarthrobacter sp. YJN-D
KEGG pathway payn00566
